Pathway: Biosynthesis of secondary metabolites - Clavibacter phaseoli (part 2 of 2)
KEGG pathway cpha01110
Organism: Clavibacter phaseoli (Prokaryotes > Bacteria > Actinomycetota > Clavibacter)
Projected from a reference pathway through KEGG orthologs, so not all of it need apply to this organism.

## Further reactions
- Malonyl-CoA <=> Dodecanoyl-[acyl-carrier protein]. Malonyl-CoA + Acetyl-CoA <=> Dodecanoyl-[acyl-carrier protein] (R11671). Catalysed by 3-oxoacyl-[acyl-carrier protein] reductase: FGI33_04165, FGI33_04535, FGI33_05185; [acyl-carrier-protein] S-malonyltransferase: FGI33_05065.
- L-Aspartate <=> Oxaloacetate. L-Aspartate + 2-Oxoglutarate <=> Oxaloacetate + L-Glutamate (R00355, EC 2.6.1.1). Catalysed by aspartate aminotransferase: FGI33_14095.
- Phosphoenolpyruvate + Glycerone <=> Pyruvate + Glycerone phosphate (R01012, EC 2.7.1.121). Catalysed by phosphoenolpyruvate---glycerone phosphotransferase subunit DhaK: dhaK (FGI33_03975).
- Pyruvate <=> Phosphoenolpyruvate. ATP + Pyruvate <=> ADP + Phosphoenolpyruvate (R00200, EC 2.7.1.40). Catalysed by pyruvate kinase: pyk (FGI33_04350).
- Pyruvate <=> Acetyl-CoA. Pyruvate + CoA + NAD+ <=> Acetyl-CoA + CO2 + NADH + H+ (R00209, EC 1.2.1.104). Catalysed by pyruvate dehydrogenase E1 component: aceE (FGI33_05055); dihydrolipoyl dehydrogenase: lpdA; pyruvate dehydrogenase E2 component (dihydrolipoyllysine-residue acetyltransferase): sucB (FGI33_04945).
- Oxaloacetate <=> Phosphoenolpyruvate. GTP + Oxaloacetate <=> GDP + Phosphoenolpyruvate + CO2 (R00431, EC 4.1.1.32). Catalysed by phosphoenolpyruvate carboxykinase (GTP): FGI33_05855.
- Oxaloacetate <=> Phosphoenolpyruvate. ITP + Oxaloacetate <=> IDP + Phosphoenolpyruvate + CO2 (R00726, EC 4.1.1.32). Catalysed by phosphoenolpyruvate carboxykinase (GTP): FGI33_05855.
- L-Tyrosine <=> 3-(4-Hydroxyphenyl)pyruvate. L-Tyrosine + 2-Oxoglutarate <=> 3-(4-Hydroxyphenyl)pyruvate + L-Glutamate (R00734, EC 2.6.1.1, 2.6.1.9). Catalysed by aspartate aminotransferase: FGI33_14095; histidinol-phosphate aminotransferase: FGI33_05675, FGI33_13305.
- Isopentenyl diphosphate + Geranyl diphosphate <=> 2-cis,6-trans-Farnesyl diphosphate. Geranyl diphosphate + Isopentenyl diphosphate <=> 2-cis,6-trans-Farnesyl diphosphate + Diphosphate (R08528, EC 2.5.1.68). Catalysed by short-chain Z-isoprenyl diphosphate synthase: FGI33_01970.
- Dimethylallyl diphosphate <=> tRNA containing 6-isopentenyladenosine. Dimethylallyl diphosphate + tRNA adenine <=> Diphosphate + tRNA containing 6-isopentenyladenosine (R01122, EC 2.5.1.75). Catalysed by tRNA dimethylallyltransferase: miaA (FGI33_03030).
- Dimethylallyl diphosphate <=> 1-Hydroxy-2-methyl-2-butenyl 4-diphosphate. Dimethylallyl diphosphate + 2 Oxidized ferredoxin + H2O <=> 1-Hydroxy-2-methyl-2-butenyl 4-diphosphate + 2 Reduced ferredoxin + 2 H+ (R08210, EC 1.17.7.4). Catalysed by 4-hydroxy-3-methylbut-2-en-1-yl diphosphate reductase: FGI33_02005.
- Menaquinone <=> Menaquinol. Menaquinone + H+ + NADH <=> Menaquinol + NAD+ (R02964, EC 1.6.5.2). Catalysed by NAD(P)H dehydrogenase (quinone): FGI33_04780, FGI33_13550, FGI33_13890.
- Phylloquinol <=> Phylloquinone. Phylloquinone + NADH + H+ <=> Phylloquinol + NAD+ (R03816, EC 1.6.5.2). Catalysed by NAD(P)H dehydrogenase (quinone): FGI33_04780, FGI33_13550, FGI33_13890.
- 2-Oxoglutarate <=> Succinyl-CoA. 2-Oxoglutarate + CoA + NAD+ <=> Succinyl-CoA + CO2 + NADH + H+ (R08549, EC 1.2.1.105). Catalysed by dihydrolipoyl dehydrogenase: lpdA; multifunctional 2-oxoglutarate metabolism enzyme: FGI33_06655.
- L-Glutamate <=> 2-Oxoglutarate. 2 L-Glutamate + NADP+ <=> L-Glutamine + 2-Oxoglutarate + NADPH + H+ (R00114, EC 1.4.1.13). Catalysed by glutamate synthase (NADPH) large chain: gltB (FGI33_04340); glutamate synthase (NADPH) small chain: FGI33_04345.
- L-Glutamate <=> L-Glutamyl 5-phosphate. ATP + L-Glutamate <=> ADP + L-Glutamyl 5-phosphate (R00239, EC 2.7.2.11). Catalysed by glutamate 5-kinase: proB (FGI33_05765).
- L-Glutamate <=> N-Acetyl-L-glutamate. Acetyl-CoA + L-Glutamate <=> CoA + N-Acetyl-L-glutamate (R00259, EC 2.3.1.1). Catalysed by amino-acid N-acetyltransferase: FGI33_14255; glutamate N-acetyltransferase / amino-acid N-acetyltransferase: argJ (FGI33_03140); N-acetylglutamate synthase: FGI33_11695.
- N-Acetyl-L-glutamate <=> N-Acetyl-L-glutamate 5-phosphate. ATP + N-Acetyl-L-glutamate <=> ADP + N-Acetyl-L-glutamate 5-phosphate (R02649, EC 2.7.2.8). Catalysed by acetylglutamate kinase: argB (FGI33_03145).
- L-Glutamate + L-Aspartate 4-semialdehyde <=> 2-Oxoglutarate + L-2,4-Diaminobutanoate (R06977, EC 2.6.1.76). Catalysed by diaminobutyrate-2-oxoglutarate transaminase: ectB (FGI33_13705).
- Links L-2,4-Diaminobutanoate and 1,3-Diaminopropane. L-2,4-Diaminobutanoate <=> 1,3-Diaminopropane + CO2 (R07650, EC 4.1.1.86). Catalysed by L-2,4-diaminobutyrate decarboxylase: FGI33_02640.
- Uroporphyrinogen I <=> Coproporphyrinogen I. Uroporphyrinogen I <=> Coproporphyrinogen I + 4 CO2 (R04972, EC 4.1.1.37). Catalysed by uroporphyrinogen decarboxylase: hemE.
- Coproporphyrinogen III <=> Coproporphyrin III. Coproporphyrinogen III + 3 Oxygen <=> Coproporphyrin III + 3 Hydrogen peroxide (R04178, EC 1.3.3.15). Catalysed by protoporphyrinogen/coproporphyrinogen III oxidase: hemG.
- Heme <=> Heme O. Heme + H2O + trans,trans-Farnesyl diphosphate <=> Heme O + Diphosphate (R07411, EC 2.5.1.141). Catalysed by heme o synthase: FGI33_04480.
- Heme O <=> Heme A. Heme O + H2O + 2 Acceptor <=> Heme A + 2 Reduced acceptor (R07412, EC 1.17.99.9). Catalysed by heme a synthase: FGI33_04485.
- Heme <=> Biliverdin. Heme + 6 Reduced ferredoxin + 3 Oxygen + 6 H+ <=> Biliverdin + Fe2+ + CO + 6 Oxidized ferredoxin + 3 H2O (R11579, EC 1.14.15.20). Catalysed by heme oxygenase (biliverdin-producing, ferredoxin): FGI33_10410.
- 3-Phospho-D-glycerate <=> 3-Phospho-D-glyceroyl phosphate. ATP + 3-Phospho-D-glycerate <=> ADP + 3-Phospho-D-glyceroyl phosphate (R01512, EC 2.7.2.3). Catalysed by phosphoglycerate kinase: FGI33_04430.
- 3-Phospho-D-glycerate <=> 3-Phosphonooxypyruvate. 3-Phospho-D-glycerate + NAD+ <=> 3-Phosphonooxypyruvate + NADH + H+ (R01513, EC 1.1.1.95). Catalysed by D-3-phosphoglycerate dehydrogenase / 2-oxoglutarate reductase: FGI33_07785.
- L-Serine <=> Pyruvate. L-Serine <=> Pyruvate + Ammonia (R00220, EC 4.3.1.17, 4.3.1.19). Catalysed by L-serine dehydratase: FGI33_01230; threonine dehydratase: FGI33_01925.
- L-Serine <=> O-Phospho-L-serine. O-Phospho-L-serine + H2O <=> L-Serine + Orthophosphate (R00582, EC 3.1.3.3). Catalysed by phosphoserine phosphatase: serB (FGI33_04545).
- O-Phospho-L-serine <=> 3-Phosphonooxypyruvate. O-Phospho-L-serine + 2-Oxoglutarate <=> 3-Phosphonooxypyruvate + L-Glutamate (R04173, EC 2.6.1.52). Catalysed by phosphoserine aminotransferase: FGI33_00955.
- L-Serine <=> L-Cysteine. L-Serine + Hydrogen sulfide <=> L-Cysteine + H2O (R00891, EC 4.2.1.22). Catalysed by cystathionine beta-synthase: FGI33_08975.
- L-Serine <=> L-Cystathionine. L-Serine + L-Homocysteine <=> L-Cystathionine + H2O (R01290, EC 4.2.1.22). Catalysed by cystathionine beta-synthase: FGI33_08975.
- 2-(2'-Methylthio)ethylmalic acid <=> 3-(2'-Methylthio)ethylmalic acid (R08620, EC 4.2.1.170). Catalysed by 3-isopropylmalate/(R)-2-methylmalate dehydratase large subunit: leuC.
- 2-Oxo-5-methylthiopentanoic acid <=> Homomethionine. 2-Oxo-5-methylthiopentanoic acid + L-Amino acid <=> Homomethionine + 2-Oxo acid (R08622, EC 2.6.1.-). Catalysed by branched-chain amino acid aminotransferase: FGI33_07760.
- L-Homocysteine <=> L-Methionine. 5-Methyltetrahydropteroyltri-L-glutamate + L-Homocysteine <=> Tetrahydropteroyltri-L-glutamate + L-Methionine (R04405, EC 2.1.1.14). Catalysed by 5-methyltetrahydropteroyltriglutamate--homocysteine methyltransferase: FGI33_02865, FGI33_12525.
- L-Homocysteine <=> L-Methionine. S-Methyl-L-methionine + L-Homocysteine <=> 2 L-Methionine (R11063, EC 2.1.1.10). Catalysed by homocysteine S-methyltransferase: mmuM (FGI33_13895).
- D-Glycerate <=> 2-Phospho-D-glycerate. D-Glycerate + ATP <=> 2-Phospho-D-glycerate + ADP (R08572, EC 2.7.1.165). Catalysed by glycerate 2-kinase: FGI33_13260.
- 2-Phospho-D-glycerate <=> Phosphoenolpyruvate. 2-Phospho-D-glycerate <=> Phosphoenolpyruvate + H2O (R00658, EC 4.2.1.11). Catalysed by enolase 1/2/3: FGI33_01835.
- 2-Phospho-D-glycerate <=> 3-Phospho-D-glycerate (R01518, EC 5.4.2.11). Catalysed by 2,3-bisphosphoglycerate-dependent phosphoglycerate mutase: FGI33_00820; 2,3-bisphosphoglycerate-dependent phosphoglycerate mutase: FGI33_04590.
- Ammonia <=> L-Glutamine. L-Glutamine + H2O <=> L-Glutamate + Ammonia (R00256, EC 3.5.1.2, 6.3.5.5). Catalysed by glutaminase: glsA (FGI33_12950); carbamoyl-phosphate synthase large subunit: carB; carbamoyl-phosphate synthase small subunit: carA; phosphoribosylformylglycinamidine synthase subunit PurQ / glutaminase: purQ (FGI33_09745).
- L-Proline <=> (S)-1-Pyrroline-5-carboxylate. L-Proline + NAD+ <=> (S)-1-Pyrroline-5-carboxylate + NADH + H+ (R01248, EC 1.5.1.2). Catalysed by pyrroline-5-carboxylate reductase: FGI33_10670.
- L-Proline <=> (S)-1-Pyrroline-5-carboxylate. L-Proline + NADP+ <=> (S)-1-Pyrroline-5-carboxylate + NADPH + H+ (R01251, EC 1.5.1.2). Catalysed by pyrroline-5-carboxylate reductase: FGI33_10670.
- L-Proline <=> (S)-1-Pyrroline-5-carboxylate. L-Proline + Quinone <=> (S)-1-Pyrroline-5-carboxylate + Hydroquinone (R01253, EC 1.5.5.2). Catalysed by RHH-type transcriptional regulator, proline utilization regulon repressor / proline dehydrogenase / delta 1-pyrroline-5-carboxylate dehydrogenase: FGI33_10305.
- ATP + Glycerol <=> ADP + sn-Glycerol 3-phosphate (R00847, EC 2.7.1.30). Catalysed by glycerol kinase: glpK (FGI33_03965).
- Links sn-Glycerol 3-phosphate and Glycerol. sn-Glycerol 3-phosphate + H2O <=> Glycerol + Orthophosphate (R00841, EC 3.1.3.21). Catalysed by glycerol-1-phosphatase: FGI33_03210.
- Links D-Glyceraldehyde and D-Glycerate. D-Glyceraldehyde + NAD+ + H2O <=> D-Glycerate + NADH + H+ (R01752, EC 1.2.1.3). Catalysed by aldehyde dehydrogenase (NAD+): FGI33_12100.
- Phosphatidate <=> CDP-diacylglycerol. CTP + Phosphatidate <=> Diphosphate + CDP-diacylglycerol (R01799, EC 2.7.7.41). Catalysed by phosphatidate cytidylyltransferase: FGI33_06315.
- Phosphatidate <=> 1-Acyl-sn-glycerol 3-phosphate. Phosphatidate + CoA <=> 1-Acyl-sn-glycerol 3-phosphate + Acyl-CoA (R02241, EC 2.3.1.51). Catalysed by 1-acyl-sn-glycerol-3-phosphate acyltransferase: FGI33_03740.
- Phosphatidylcholine <=> 1,2-Diacyl-sn-glycerol. Phosphatidylcholine + H2O <=> 1,2-Diacyl-sn-glycerol + Choline phosphate (R01312, EC 3.1.4.3). Catalysed by phospholipase C: FGI33_10855.
- Phosphatidylethanolamine <=> 1,2-Diacyl-sn-glycerol. Phosphatidylethanolamine + H2O <=> 1,2-Diacyl-sn-glycerol + Ethanolamine phosphate (R02052, EC 3.1.4.3). Catalysed by phospholipase C: FGI33_10855.
- ADP <=> ATP. ATP + NDP <=> ADP + Nucleoside triphosphate (R00331, EC 2.7.4.6). Catalysed by nucleoside-diphosphate kinase: FGI33_05800.
- L-Ornithine <=> L-Glutamate 5-semialdehyde. L-Ornithine + 2-Oxoglutarate <=> L-Glutamate 5-semialdehyde + L-Glutamate (R00667, EC 2.6.1.13). Catalysed by ornithine--oxo-acid transaminase: rocD (FGI33_10255).
- L-Glutamate 5-semialdehyde <=> L-Glutamyl 5-phosphate. L-Glutamate 5-semialdehyde + Orthophosphate + NADP+ <=> L-Glutamyl 5-phosphate + NADPH + H+ (R03313, EC 1.2.1.41). Catalysed by glutamate-5-semialdehyde dehydrogenase: FGI33_05760.
- N-Acetyl-L-glutamate 5-semialdehyde <=> N-Acetyl-L-glutamate 5-phosphate. N-Acetyl-L-glutamate 5-semialdehyde + Orthophosphate + NADP+ <=> N-Acetyl-L-glutamate 5-phosphate + NADPH + H+ (R03443, EC 1.2.1.38). Catalysed by N-acetyl-gamma-glutamyl-phosphate reductase: FGI33_03135.
- sn-Glycerol 3-phosphate <=> Glycerone phosphate. sn-Glycerol 3-phosphate + NAD+ <=> Glycerone phosphate + NADH + H+ (R00842, EC 1.1.1.94). Catalysed by glycerol-3-phosphate dehydrogenase (NAD(P)+): FGI33_06525.
- sn-Glycerol 3-phosphate <=> Glycerone phosphate. sn-Glycerol 3-phosphate + NADP+ <=> Glycerone phosphate + NADPH + H+ (R00844, EC 1.1.1.94). Catalysed by glycerol-3-phosphate dehydrogenase (NAD(P)+): FGI33_06525.
- sn-Glycerol 3-phosphate <=> Glycerone phosphate. sn-Glycerol 3-phosphate + FAD <=> Glycerone phosphate + FADH2 (R00848, EC 1.1.5.3). Catalysed by glycerol-3-phosphate dehydrogenase: FGI33_04005.
- D-Ribulose 5-phosphate <=> D-Xylulose 5-phosphate (R01529, EC 5.1.3.1). Catalysed by ribulose-phosphate 3-epimerase: rpe (FGI33_04275).
- 2-Polyprenyl-6-methoxy-1,4-benzoquinone <=> 2-Polyprenyl-3-methyl-6-methoxy-1,4-benzoquinone. 2-Polyprenyl-6-methoxy-1,4-benzoquinone + S-Adenosyl-L-methionine <=> 2-Polyprenyl-3-methyl-6-methoxy-1,4-benzoquinone + S-Adenosyl-L-homocysteine (R08774). Catalysed by demethylmenaquinone methyltransferase / 2-methoxy-6-polyprenyl-1,4-benzoquinol methylase: ubiE.
- D-Fructose 6-phosphate <=> D-Fructose 1,6-bisphosphate. ATP + D-Fructose 6-phosphate <=> ADP + D-Fructose 1,6-bisphosphate (R00756, EC 2.7.1.11). Catalysed by ATP-dependent phosphofructokinase / diphosphate-dependent phosphofructokinase: FGI33_10395.
- D-Fructose 1,6-bisphosphate <=> Glycerone phosphate + D-Glyceraldehyde 3-phosphate (R01068, EC 4.1.2.13). Catalysed by fructose-bisphosphate aldolase, class II: fbaA (FGI33_02015).
- D-Glyceraldehyde 3-phosphate <=> Glycerone phosphate (R01015, EC 5.3.1.1). Catalysed by triosephosphate isomerase (TIM): FGI33_04435, FGI33_09425.
- D-Glyceraldehyde 3-phosphate <=> 3-Phospho-D-glyceroyl phosphate. D-Glyceraldehyde 3-phosphate + Orthophosphate + NAD+ <=> 3-Phospho-D-glyceroyl phosphate + NADH + H+ (R01061, EC 1.2.1.12). Catalysed by glyceraldehyde 3-phosphate dehydrogenase (phosphorylating): gap (FGI33_04425).
- D-Glyceraldehyde 3-phosphate + D-Fructose 6-phosphate <=> D-Erythrose 4-phosphate + D-Xylulose 5-phosphate. D-Fructose 6-phosphate + D-Glyceraldehyde 3-phosphate <=> D-Erythrose 4-phosphate + D-Xylulose 5-phosphate (R01067, EC 2.2.1.1). Catalysed by transketolase: FGI33_04475.
- D-Glyceraldehyde 3-phosphate + Sedoheptulose 7-phosphate <=> D-Xylulose 5-phosphate + D-Ribose 5-phosphate. Sedoheptulose 7-phosphate + D-Glyceraldehyde 3-phosphate <=> D-Ribose 5-phosphate + D-Xylulose 5-phosphate (R01641, EC 2.2.1.1). Catalysed by transketolase: FGI33_04475.
- D-Ribose 5-phosphate <=> 5-Phospho-alpha-D-ribose 1-diphosphate. ATP + D-Ribose 5-phosphate <=> AMP + 5-Phospho-alpha-D-ribose 1-diphosphate (R01049, EC 2.7.6.1). Catalysed by ribose-phosphate pyrophosphokinase: FGI33_01780.
- D-Ribose 5-phosphate <=> D-Ribulose 5-phosphate (R01056, EC 5.3.1.6). Catalysed by ribose 5-phosphate isomerase B: FGI33_05940, FGI33_09420.
- D-Glyceraldehyde 3-phosphate + Sedoheptulose 7-phosphate <=> D-Erythrose 4-phosphate + D-Fructose 6-phosphate. Sedoheptulose 7-phosphate + D-Glyceraldehyde 3-phosphate <=> D-Erythrose 4-phosphate + D-Fructose 6-phosphate (R08575, EC 2.2.1.2). Catalysed by transaldolase: tal (FGI33_04470).
- D-Fructose 6-phosphate <=> D-Fructose 1,6-bisphosphate. D-Fructose 1,6-bisphosphate + H2O <=> D-Fructose 6-phosphate + Orthophosphate (R00762, EC 3.1.3.11). Catalysed by fructose-1,6-bisphosphatase II: glpX (FGI33_14400).
- D-Fructose 6-phosphate <=> D-Fructose 1,6-bisphosphate. Diphosphate + D-Fructose 6-phosphate <=> Orthophosphate + D-Fructose 1,6-bisphosphate (R00764, EC 2.7.1.90). Catalysed by ATP-dependent phosphofructokinase / diphosphate-dependent phosphofructokinase: FGI33_10395.
- L-2-Aminoadipate <=> 2-Oxoadipate. L-2-Aminoadipate + 2-Oxoglutarate <=> 2-Oxoadipate + L-Glutamate (R01939, EC 2.6.1.39). Catalysed by 2-aminoadipate transaminase: FGI33_13185.
- 2-Oxoadipate <=> Glutaryl-CoA. 2-Oxoadipate + CoA + NAD+ <=> Glutaryl-CoA + CO2 + NADH + H+ (R01933, EC 1.2.1.-). Catalysed by dihydrolipoyl dehydrogenase: lpdA.
- Glutaryl-CoA <=> Crotonoyl-CoA. Glutaryl-CoA + Electron-transferring flavoprotein <=> Crotonoyl-CoA + Reduced electron-transferring flavoprotein + CO2 (R02488, EC 1.3.8.6). Catalysed by glutaryl-CoA dehydrogenase: FGI33_08165.
- Deacetylcephalosporin C <=> Cephalosporin C. Cephalosporin C + H2O <=> Deacetylcephalosporin C + Acetate (R03062, EC 3.1.1.41). Catalysed by cephalosporin-C deacetylase: FGI33_12300.
- Indole <=> L-Tryptophan. L-Serine + Indole <=> L-Tryptophan + H2O (R00674, EC 4.2.1.20). Catalysed by tryptophan synthase alpha chain: FGI33_04330; tryptophan synthase beta chain: trpB.
- L-Arginine <=> Urea + L-Ornithine. L-Arginine + H2O <=> L-Ornithine + Urea (R00551, EC 3.5.3.1). Catalysed by arginase: FGI33_07600.
- Propanoyl-CoA <=> (S)-Methylmalonyl-CoA. ATP + Propanoyl-CoA + HCO3- <=> ADP + Orthophosphate + (S)-Methylmalonyl-CoA (R01859, EC 6.4.1.3). Catalysed by acetyl-CoA/propionyl-CoA/long-chain acyl-CoA carboxylase, biotin carboxylase, biotin carboxyl carrier protein: FGI33_08340; propionyl-CoA/long-chain acyl-CoA carboxylase carboxyl transferase subunit: FGI33_08300.
- Prephenate <=> 3-(4-Hydroxyphenyl)pyruvate. Prephenate + NAD+ <=> 3-(4-Hydroxyphenyl)pyruvate + CO2 + NADH + H+ (R01728, EC 1.3.1.12). Catalysed by prephenate dehydrogenase: FGI33_03265.
- Isocitrate <=> Oxalosuccinate. Isocitrate + NADP+ <=> Oxalosuccinate + NADPH + H+ (R01899, EC 1.1.1.42). Catalysed by isocitrate dehydrogenase: FGI33_00610.
- Oxalosuccinate <=> 2-Oxoglutarate. Oxalosuccinate <=> 2-Oxoglutarate + CO2 (R00268, EC 1.1.1.42). Catalysed by isocitrate dehydrogenase: FGI33_00610.
- (S)-Malate <=> Oxaloacetate. (S)-Malate + Quinone <=> Oxaloacetate + Hydroquinone (R00361, EC 1.1.5.4). Catalysed by malate dehydrogenase (quinone): FGI33_08805.
- (S)-Malate <=> Fumarate. (S)-Malate <=> Fumarate + H2O (R01082, EC 4.2.1.2). Catalysed by fumarate hydratase, class II: FGI33_01980.
- D-Glucose 1-phosphate <=> alpha-D-Glucose 6-phosphate (R00959, EC 5.4.2.2). Catalysed by phosphoglucomutase: FGI33_10820.
- alpha-D-Glucose 6-phosphate <=> beta-D-Glucose 6-phosphate (R02739, EC 5.3.1.9). Catalysed by glucose-6-phosphate isomerase: FGI33_04465.
- beta-D-Glucose 6-phosphate <=> D-Glucono-1,5-lactone 6-phosphate. beta-D-Glucose 6-phosphate + NADP+ <=> D-Glucono-1,5-lactone 6-phosphate + NADPH + H+ (R02736, EC 1.1.1.363, 1.1.1.49). Catalysed by glucose-6-phosphate 1-dehydrogenase: FGI33_04460, FGI33_05630, FGI33_07920.
- D-Glucono-1,5-lactone 6-phosphate <=> 6-Phospho-D-gluconate. D-Glucono-1,5-lactone 6-phosphate + H2O <=> 6-Phospho-D-gluconate (R02035, EC 3.1.1.31). Catalysed by 6-phosphogluconolactonase: pgl (FGI33_04450).
- 6-Phospho-D-gluconate <=> D-Ribulose 5-phosphate. 6-Phospho-D-gluconate + NADP+ <=> D-Ribulose 5-phosphate + CO2 + NADPH + H+ (R01528, EC 1.1.1.44). Catalysed by 6-phosphogluconate dehydrogenase: gndA (FGI33_01790), gnd (FGI33_13125).
- 6-Phospho-D-gluconate <=> D-Ribulose 5-phosphate. 6-Phospho-D-gluconate + NAD+ <=> D-Ribulose 5-phosphate + CO2 + NADH + H+ (R10221, EC 1.1.1.343). Catalysed by 6-phosphogluconate dehydrogenase: gndA, gnd.
- beta-D-Glucose 6-phosphate <=> D-Glucono-1,5-lactone 6-phosphate. beta-D-Glucose 6-phosphate + NAD+ <=> D-Glucono-1,5-lactone 6-phosphate + NADH + H+ (R10907, EC 1.1.1.363). Catalysed by glucose-6-phosphate 1-dehydrogenase: FGI33_04460, FGI33_05630, FGI33_07920.
- alpha-D-Glucose 6-phosphate <=> beta-D-Fructose 6-phosphate (R02740, EC 5.3.1.9). Catalysed by glucose-6-phosphate isomerase: FGI33_04465.
- alpha-D-Glucose 6-phosphate <=> D-Fructose 6-phosphate (R13199, EC 5.3.1.9). Catalysed by glucose-6-phosphate isomerase: FGI33_04465.
- D-Glucose 1-phosphate <=> D-Glucose 6-phosphate (R08639, EC 5.4.2.2). Catalysed by phosphoglucomutase: FGI33_10820.
- D-Glucose 6-phosphate <=> D-Glucose. ATP + D-Glucose <=> ADP + D-Glucose 6-phosphate (R00299, EC 2.7.1.2). Catalysed by glucokinase: FGI33_02415; glucokinase: FGI33_03735.
- D-Gluconic acid <=> 6-Phospho-D-gluconate. ATP + D-Gluconic acid <=> ADP + 6-Phospho-D-gluconate (R01737, EC 2.7.1.12). Catalysed by gluconokinase: FGI33_13515.
- D-Glucose 6-phosphate <=> D-Fructose 6-phosphate (R00771, EC 5.3.1.9). Catalysed by glucose-6-phosphate isomerase: FGI33_04465.
- 1D-myo-Inositol 3-phosphate <=> myo-Inositol. 1D-myo-Inositol 3-phosphate + H2O <=> myo-Inositol + Orthophosphate (R01187, EC 3.1.3.25). Catalysed by myo-inositol-1(or 4)-monophosphatase: FGI33_03635, FGI33_14040.
- myo-Inositol <=> 2,4,6/3,5-Pentahydroxycyclohexanone. myo-Inositol + NAD+ <=> 2,4,6/3,5-Pentahydroxycyclohexanone + NADH + H+ (R01183, EC 1.1.1.18). Catalysed by myo-inositol 2-dehydrogenase / D-chiro-inositol 1-dehydrogenase: iolG (FGI33_09385).
- Starch <=> D-Glucose 1-phosphate. Starch + Orthophosphate <=> Amylose + D-Glucose 1-phosphate (R02111, EC 2.4.1.1). Catalysed by glycogen phosphorylase: FGI33_06255.
- Starch <=> Maltose + Dextrin. Starch <=> Dextrin + Maltose (R02112, EC 3.2.1.1, 3.2.1.133). Catalysed by cyclomaltodextrinase / maltogenic alpha-amylase / neopullulanase: FGI33_10765; maltose alpha-D-glucosyltransferase / alpha-amylase: treS (FGI33_04575).
- Maltodextrin <=> Maltose. Maltodextrin + H2O <=> Maltose (R11262, EC 3.2.1.1, 3.2.1.133). Catalysed by cyclomaltodextrinase / maltogenic alpha-amylase / neopullulanase: FGI33_10765; maltose alpha-D-glucosyltransferase / alpha-amylase: treS.
- L-Homoserine <=> O-Succinyl-L-homoserine. Succinyl-CoA + L-Homoserine <=> CoA + O-Succinyl-L-homoserine (R01777, EC 2.3.1.46). Catalysed by homoserine O-acetyltransferase/O-succinyltransferase: FGI33_06575.
- O-Succinyl-L-homoserine <=> Succinate + L-Cystathionine. O-Succinyl-L-homoserine + L-Cysteine <=> L-Cystathionine + Succinate (R03260, EC 2.5.1.48). Catalysed by cystathionine gamma-synthase: FGI33_08970.
- Succinate <=> Succinyl-CoA. ATP + Succinate + CoA <=> ADP + Orthophosphate + Succinyl-CoA (R00405, EC 6.2.1.5). Catalysed by succinyl-CoA synthetase alpha subunit: sucD (FGI33_00545); succinyl-CoA synthetase beta subunit: sucC (FGI33_00540).
- Succinate <=> Fumarate. Quinone + Succinate <=> Hydroquinone + Fumarate (R02164, EC 1.3.5.1). Catalysed by succinate dehydrogenase flavoprotein subunit: FGI33_08445; succinate dehydrogenase iron-sulfur subunit: FGI33_08450; succinate dehydrogenase cytochrome b subunit: sdhC (FGI33_08435); succinate dehydrogenase membrane anchor subunit: FGI33_08440.
- L-Threonine <=> Glycine. L-Threonine <=> Glycine + Acetaldehyde (R00751, EC 4.1.2.48). Catalysed by threonine aldolase: FGI33_11440.
- L-Threonine <=> 2-Oxobutanoate. L-Threonine <=> 2-Oxobutanoate + Ammonia (R00996, EC 4.3.1.19). Catalysed by threonine dehydratase: FGI33_01925.
- Penicillin <=> Penicilloic acid. Penicillin + H2O <=> Penicilloic acid (R06363, EC 3.5.2.6). Catalysed by beta-lactamase class A: FGI33_13935, bla (FGI33_14655).
- Fe-coproporphyrin III <=> Coproporphyrin III. Fe-coproporphyrin III + 2 H+ <=> Coproporphyrin III + Fe2+ (R11329, EC 4.99.1.9). Catalysed by protoporphyrin/coproporphyrin ferrochelatase: FGI33_10440.
- Aminofructose 6-phosphate <=> Iminoerythrose 4-phosphate. Aminofructose 6-phosphate + D-Ribose 5-phosphate <=> Iminoerythrose 4-phosphate + Sedoheptulose 7-phosphate (R06590, EC 2.2.1.1). Catalysed by transketolase: FGI33_04475.
- AMP <=> ADP. ATP + AMP <=> 2 ADP (R00127, EC 2.7.4.3). Catalysed by adenylate kinase: FGI33_00295.
- IMP <=> 1-(5'-Phosphoribosyl)-5-formamido-4-imidazolecarboxamide. IMP + H2O <=> 1-(5'-Phosphoribosyl)-5-formamido-4-imidazolecarboxamide (R01127, EC 3.5.4.10). Catalysed by phosphoribosylaminoimidazolecarboxamide formyltransferase / IMP cyclohydrolase: purH (FGI33_00560).
- IMP <=> Xanthosine 5'-phosphate. IMP + NAD+ + H2O <=> Xanthosine 5'-phosphate + NADH + H+ (R01130, EC 1.1.1.205). Catalysed by IMP dehydrogenase: guaB (FGI33_00475), FGI33_00485.
- Xanthosine 5'-phosphate <=> Xanthine. Xanthosine 5'-phosphate + Diphosphate <=> Xanthine + 5-Phospho-alpha-D-ribose 1-diphosphate (R02142, EC 2.4.2.8). Catalysed by hypoxanthine phosphoribosyltransferase: hpt (FGI33_09115).
- Xanthosine 5'-phosphate <=> Xanthosine. Xanthosine 5'-phosphate + H2O <=> Xanthosine + Orthophosphate (R02719, EC 3.1.3.5). Catalysed by 5'-nucleotidase: FGI33_07645; 5'-nucleotidase: FGI33_10965.
- Xanthosine <=> Xanthine. Xanthosine + Orthophosphate <=> Xanthine + alpha-D-Ribose 1-phosphate (R02297, EC 2.4.2.1). Catalysed by purine-nucleoside phosphorylase: FGI33_08350.
- L-Asparagine <=> L-Aspartate. L-Asparagine + H2O <=> L-Aspartate + Ammonia (R00485, EC 3.5.1.1). Catalysed by L-asparaginase / beta-aspartyl-peptidase: FGI33_05195.
- Ethanol <=> Acetaldehyde. Ethanol + NADP+ <=> Acetaldehyde + NADPH + H+ (R00746, EC 1.1.1.2). Catalysed by alcohol dehydrogenase (NADP+): FGI33_01390, FGI33_10040.
- Ethanol <=> Acetaldehyde. Ethanol + NAD+ <=> Acetaldehyde + NADH + H+ (R00754, EC 1.1.1.1). Catalysed by alcohol dehydrogenase: FGI33_02480; alcohol dehydrogenase, propanol-preferring: FGI33_06980.
- 5-Phosphoribosylamine <=> 5-Phospho-alpha-D-ribose 1-diphosphate. 5-Phosphoribosylamine + Diphosphate + L-Glutamate <=> L-Glutamine + 5-Phospho-alpha-D-ribose 1-diphosphate + H2O (R01072, EC 2.4.2.14). Catalysed by amidophosphoribosyltransferase: purF (FGI33_09585).
- L-Leucine <=> 4-Methyl-2-oxopentanoate. L-Leucine + 2-Oxoglutarate <=> 4-Methyl-2-oxopentanoate + L-Glutamate (R01090, EC 2.6.1.42). Catalysed by branched-chain amino acid aminotransferase: FGI33_07760.
- Butanoyl-CoA <=> Crotonoyl-CoA. Butanoyl-CoA + FAD <=> FADH2 + Crotonoyl-CoA (R01175, EC 1.3.3.6). Catalysed by acyl-CoA oxidase: FGI33_09285.
- alpha-D-Glucose <=> beta-D-Glucose (R01602, EC 5.1.3.3). Catalysed by aldose 1-epimerase: FGI33_00720, FGI33_10340.
- beta-D-Glucose <=> beta-D-Glucose 6-phosphate. ATP + beta-D-Glucose <=> ADP + beta-D-Glucose 6-phosphate (R01600, EC 2.7.1.2). Catalysed by glucokinase: FGI33_02415; glucokinase: FGI33_03735.
- beta-D-Glucose <=> beta-D-Glucose 6-phosphate. Polyphosphate + beta-D-Glucose <=> Polyphosphate + beta-D-Glucose 6-phosphate (R02187, EC 2.7.1.63). Catalysed by polyphosphate glucokinase: FGI33_04995, FGI33_13265.
- Apo-[acyl-carrier protein] <=> Acyl-carrier protein. CoA + Apo-[acyl-carrier protein] <=> Adenosine 3',5'-bisphosphate + Acyl-carrier protein (R01625, EC 2.7.8.7). Catalysed by holo-[acyl-carrier protein] synthase: FGI33_00405.
- alpha-D-Glucose <=> alpha-D-Glucose 6-phosphate. ATP + alpha-D-Glucose <=> ADP + alpha-D-Glucose 6-phosphate (R01786, EC 2.7.1.2). Catalysed by glucokinase: FGI33_02415; glucokinase: FGI33_03735.
- alpha-D-Glucose <=> alpha-D-Glucose 6-phosphate. Polyphosphate + alpha-D-Glucose <=> Polyphosphate + alpha-D-Glucose 6-phosphate (R02189, EC 2.7.1.63). Catalysed by polyphosphate glucokinase: FGI33_04995, FGI33_13265.
- N-Acetylornithine <=> N-Acetyl-L-glutamate 5-semialdehyde. N-Acetylornithine + 2-Oxoglutarate <=> N-Acetyl-L-glutamate 5-semialdehyde + L-Glutamate (R02283, EC 2.6.1.11). Catalysed by acetylornithine/N-succinyldiaminopimelate aminotransferase: FGI33_03150.
- Prunasin <=> Mandelonitrile. Prunasin + H2O <=> Mandelonitrile + D-Glucose (R02558, EC 3.2.1.21). Catalysed by beta-glucosidase: FGI33_08090, FGI33_08580; beta-glucosidase: FGI33_01905, FGI33_08920.
- Prunasin <=> Amygdalin. Prunasin + D-Glucose <=> Amygdalin + H2O (R02985, EC 3.2.1.21). Catalysed by beta-glucosidase: FGI33_08090, FGI33_08580; beta-glucosidase: FGI33_01905, FGI33_08920.
- Links (S)-2-Methylbutanoyl-CoA and CoA. (S)-2-Methylbutanoyl-CoA + Enzyme N6-(dihydrolipoyl)lysine <=> CoA + [Dihydrolipoyllysine-residue (2-methylpropanoyl)transferase] S-(2-methylbutanoyl)dihydrolipoyllysine (R03174, EC 2.3.1.168). Catalysed by 2-oxoisovalerate dehydrogenase E2 component (dihydrolipoyl transacylase): FGI33_13320.
- 5-Phosphoribosylamine <=> 5'-Phosphoribosylglycinamide. ATP + 5-Phosphoribosylamine + Glycine <=> ADP + Orthophosphate + 5'-Phosphoribosylglycinamide (R04144, EC 6.3.4.13). Catalysed by phosphoribosylamine---glycine ligase: purD (FGI33_09600).
- 5'-Phosphoribosylglycinamide <=> 5'-Phosphoribosyl-N-formylglycinamide. 10-Formyltetrahydrofolate + 5'-Phosphoribosylglycinamide <=> Tetrahydrofolate + 5'-Phosphoribosyl-N-formylglycinamide (R04325, EC 2.1.2.2). Catalysed by phosphoribosylglycinamide formyltransferase 1: FGI33_00555.
- 5'-Phosphoribosyl-N-formylglycinamide <=> 2-(Formamido)-N1-(5'-phosphoribosyl)acetamidine. ATP + 5'-Phosphoribosyl-N-formylglycinamide + L-Glutamine + H2O <=> ADP + Orthophosphate + 2-(Formamido)-N1-(5'-phosphoribosyl)acetamidine + L-Glutamate (R04463, EC 6.3.5.3). Catalysed by phosphoribosylformylglycinamidine synthase subunit PurS: purS (FGI33_09740); phosphoribosylformylglycinamidine synthase subunit PurQ / glutaminase: purQ; phosphoribosylformylglycinamidine synthase subunit PurL: purL (FGI33_09750).
- 2-(Formamido)-N1-(5'-phosphoribosyl)acetamidine <=> Aminoimidazole ribotide. ATP + 2-(Formamido)-N1-(5'-phosphoribosyl)acetamidine <=> ADP + Orthophosphate + Aminoimidazole ribotide (R04208, EC 6.3.3.1). Catalysed by phosphoribosylformylglycinamidine cyclo-ligase: FGI33_09580.
- Aminoimidazole ribotide <=> 5-Carboxyamino-1-(5-phospho-D-ribosyl)imidazole. ATP + Aminoimidazole ribotide + HCO3- <=> ADP + Orthophosphate + 5-Carboxyamino-1-(5-phospho-D-ribosyl)imidazole (R07404, EC 6.3.4.18). Catalysed by 5-(carboxyamino)imidazole ribonucleotide synthase: FGI33_08280.
- 5-Carboxyamino-1-(5-phospho-D-ribosyl)imidazole <=> 1-(5-Phospho-D-ribosyl)-5-amino-4-imidazolecarboxylate (R07405, EC 5.4.99.18). Catalysed by 5-(carboxyamino)imidazole ribonucleotide mutase: purE (FGI33_08275).
- 1-(5'-Phosphoribosyl)-5-amino-4-(N-succinocarboxamide)-imidazole <=> 1-(5'-Phosphoribosyl)-5-amino-4-imidazolecarboxamide. 1-(5'-Phosphoribosyl)-5-amino-4-(N-succinocarboxamide)-imidazole <=> Fumarate + 1-(5'-Phosphoribosyl)-5-amino-4-imidazolecarboxamide (R04559, EC 4.3.2.2). Catalysed by adenylosuccinate lyase: purB (FGI33_13280).
- 1-(5'-Phosphoribosyl)-5-amino-4-imidazolecarboxamide <=> 1-(5'-Phosphoribosyl)-5-formamido-4-imidazolecarboxamide. 10-Formyltetrahydrofolate + 1-(5'-Phosphoribosyl)-5-amino-4-imidazolecarboxamide <=> Tetrahydrofolate + 1-(5'-Phosphoribosyl)-5-formamido-4-imidazolecarboxamide (R04560, EC 2.1.2.3). Catalysed by phosphoribosylaminoimidazolecarboxamide formyltransferase / IMP cyclohydrolase: purH.
- 2-Octaprenyl-6-methoxy-1,4-benzoquinone <=> 2-Octaprenyl-3-methyl-6-methoxy-1,4-benzoquinone. 2-Octaprenyl-6-methoxy-1,4-benzoquinone + S-Adenosyl-L-methionine <=> 2-Octaprenyl-3-methyl-6-methoxy-1,4-benzoquinone + S-Adenosyl-L-homocysteine (R04990). Catalysed by demethylmenaquinone methyltransferase / 2-methoxy-6-polyprenyl-1,4-benzoquinol methylase: ubiE.
- dTDP-6-deoxy-beta-L-talose <=> dTDP-L-rhamnose (R10279, EC 5.1.3.25). Catalysed by dTDP-L-rhamnose 4-epimerase: FGI33_01660.
- Very-long-chain acyl-CoA <=> Very-long-chain alpha-carboxyacyl-CoA. ATP + Very-long-chain acyl-CoA + HCO3- <=> ADP + Orthophosphate + Very-long-chain alpha-carboxyacyl-CoA (R13256, EC 6.4.1.-). Catalysed by acetyl-CoA/propionyl-CoA/long-chain acyl-CoA carboxylase, biotin carboxylase, biotin carboxyl carrier protein: FGI33_08340; propionyl-CoA/long-chain acyl-CoA carboxylase carboxyl transferase subunit: FGI33_08300.
- UDP-glucose <=> D-Glucose 1-phosphate. UTP + D-Glucose 1-phosphate <=> Diphosphate + UDP-glucose (R00289, EC 2.7.7.9). Catalysed by UTP--glucose-1-phosphate uridylyltransferase: galU (FGI33_01065).
- D-Fructose <=> D-Fructose 6-phosphate. ATP + D-Fructose <=> ADP + D-Fructose 6-phosphate (R00760, EC 2.7.1.4). Catalysed by fructokinase: FGI33_13850.
- Sucrose <=> D-Fructose. Sucrose + H2O <=> D-Fructose + D-Glucose (R00801, EC 3.2.1.20, 3.2.1.26). Catalysed by alpha-glucosidase: FGI33_10090, FGI33_14050; beta-fructofuranosidase: FGI33_14155.
- UDP-glucose <=> alpha,alpha'-Trehalose 6-phosphate. UDP-glucose + alpha-D-Glucose 6-phosphate <=> UDP + alpha,alpha'-Trehalose 6-phosphate (R02737, EC 2.4.1.15). Catalysed by trehalose 6-phosphate synthase: FGI33_07860.
- alpha,alpha'-Trehalose 6-phosphate <=> alpha,alpha-Trehalose. alpha,alpha'-Trehalose 6-phosphate + H2O <=> alpha,alpha-Trehalose + Orthophosphate (R02778, EC 3.1.3.12). Catalysed by trehalose 6-phosphate phosphatase: otsB (FGI33_07855).
- (S)-3-Methyl-2-oxopentanoic acid + Enzyme N6-(lipoyl)lysine <=> [Dihydrolipoyllysine-residue (2-methylpropanoyl)transferase] S-(2-methylbutanoyl)dihydrolipoyllysine + CO2 (R04225, EC 1.2.4.4). Catalysed by 2-oxoisovalerate dehydrogenase E1 component subunit alpha: FGI33_13310; 2-oxoisovalerate dehydrogenase E1 component subunit beta: FGI33_13315.
- Enzyme N6-(dihydrolipoyl)lysine + NAD+ <=> Enzyme N6-(lipoyl)lysine + NADH + H+ (R07618, EC 1.8.1.4). Catalysed by dihydrolipoyl dehydrogenase: lpdA.

## Modules complete in this genome
- Valine/isoleucine biosynthesis, pyruvate => valine / 2-oxobutanoate => isoleucine (M00019)
- Cysteine biosynthesis, serine => cysteine (M00021)
- C10-C20 isoprenoid biosynthesis, bacteria (M00364)
- C10-C20 isoprenoid biosynthesis, archaea (M00365)
- Histidine biosynthesis, PRPP => histidine (M00026)
- Pantothenate biosynthesis, valine/L-aspartate => pantothenate (M00119)
- Threonine biosynthesis, aspartate => homoserine => threonine (M00018)
- C5 isoprenoid biosynthesis, non-mevalonate pathway (M00096)
- Leucine biosynthesis, 2-oxoisovalerate => 2-oxoisocaproate (M00432)
- dTDP-L-Rha biosynthesis, Glc-1P => dTDP-L-Rha (M00793)
- Ornithine-ammonia cycle (M00978)
